One subsystem of output_orthofinder_from_IAI1 (PaulineGHG/aucomana), a genome-scale metabolic model of an organism or community that the file does not name: 4 reactions and 4 genes.

reaction | equation | compartment | EC | gene rule | PMID
putative crotonobetaine CoA ligase:carnitine CoA ligase | CoA + L-carnitine + ATP → (R)-carnitinyl-CoA + AMP + diphosphate | cytosol | - | UTI89_C0043 | -
crotonobetainyl CoA hydratase | (R)-carnitinyl-CoA ⇌ H2O + crotonobetainyl-CoA | cytosol | - | UTI89_C0042 | -
crotonobetaine reductase subunit II, FAD-binding | crotonobetainyl-CoA + a reduced electron-transfer flavoprotein → γ-butyrobetainyl-CoA + an oxidized electron-transfer flavoprotein + H+ | cytosol | - | UTI89_C0045 | -
crotonobetainyl CoA:carnitine CoA transferase | γ-butyrobetainyl-CoA + L-carnitine → γ-butyrobetaine + (R)-carnitinyl-CoA | cytosol | - | UTI89_C0044 | -

Subsystem: L-carnitine degradation I